Vitamin B6 metabolism in Ruminococcus flavefaciens
Subsystem of . (ModelSEED/MicrobiomeNotebooks), a genome-scale metabolic model of Ruminococcus flavefaciens. It holds 7 reactions and 8 genes.
The model file names no subsystems; reactions are grouped by the subsystem or pathway that their identifiers have in BiGG, VMH, KEGG or MetaCyc, so a group may be only a fragment of its pathway.

1. ATP:pyridoxal 5'-phosphotransferase (rxn00124_c0), EC 2.7.1.35
   ATP + Pyridoxal → ADP + Pyridoxal phosphate + H+  (cytosol)
   Genes: KAAOMA_17530

2. O-Phospho-4-hydroxy-L-threonine phospho-lyase (adding water) (rxn03446_c0), EC 4.2.3.1
   H2O + 4-(Phosphonooxy)-threonine → Phosphate + 4-Hydroxy-L-threonine  (cytosol)
   Genes: KAAOMA_04205

3. ATP:pyridoxine 5'-phosphotransferase (rxn01396_c0), EC 2.7.1.-, 2.7.1.35
   ATP + Pyridoxol → ADP + H+ + Pyridoxine phosphate  (cytosol)
   Genes: KAAOMA_17530

4. Pyridoxine 5-phosphate:oxygen oxidoreductase (deaminating) (rxn00209_c0), EC 1.4.3.5
   O2 + Pyridoxine phosphate → Pyridoxal phosphate + H2O2  (cytosol)
   Genes: KAAOMA_08420 or KAAOMA_08450 or KAAOMA_12630 or KAAOMA_16385 or KAAOMA_19020

5. ATP:pyridoxal 5'-phosphotransferase (rxn01807_c0), EC 2.7.1.35
   ATP + PM → ADP + H+ + Pyridoxamine phosphate  (cytosol)
   Genes: KAAOMA_17530

6. Pyridoxamine-5'-phosphate:oxygen oxidoreductase (deaminating) (rxn00208_c0), EC 1.4.3.5
   H2O + O2 + Pyridoxamine phosphate → NH3 + Pyridoxal phosphate + H2O2  (cytosol)
   Genes: KAAOMA_08420 or KAAOMA_08450 or KAAOMA_12630 or KAAOMA_16385 or KAAOMA_19020

7. O-Phospho-4-hydroxy-L-threonine:2-oxoglutarate aminotransferase (rxn03445_c0), EC 2.6.1.52
   2-Oxoglutarate + 4-(Phosphonooxy)-threonine ⇌ L-Glutamate + 2-Oxo-3-hydroxy-4-phosphobutanoate  (cytosol)
   Genes: KAAOMA_02925